Metabolic pathways - Variovorax sp. PMC12 (part 7 of 10)
KEGG pathway vam01100
Organism: Variovorax sp. PMC12 (Prokaryotes > Bacteria > Betaproteobacteria > Variovorax)
Genes are placed on KEGG's reference pathway by orthology. The organism may not use every step.

[Further reactions]
2-Hydroxycyclohexane-1-carbonyl-CoA <=> 2-Oxocyclohexane-1-carbonyl-CoA. 2-Hydroxycyclohexane-1-carbonyl-CoA + NAD+ <=> 2-Oxocyclohexane-1-carbonyl-CoA + NADH + H+ (R05582, EC 1.1.1.-). Catalysed by 2-hydroxycyclohexanecarboxyl-CoA dehydrogenase: C4F17_28670.
D-Altronate <=> 2-Dehydro-3-deoxy-D-gluconate. D-Altronate <=> 2-Dehydro-3-deoxy-D-gluconate + H2O (R01540, EC 4.2.1.7). Catalysed by altronate dehydratase large subunit: C4F17_19640.
1-Dephospho-KDO2-lipid A <=> 1-PEtN-KDO2-lipid A. Phosphatidylethanolamine + 1-Dephospho-KDO2-lipid A <=> Diacylglycerol + 1-PEtN-KDO2-lipid A (R12202, EC 2.7.8.43). Catalysed by lipid A ethanolaminephosphotransferase: C4F17_01860.
L-Serine <=> Pyruvate. L-Serine <=> Pyruvate + Ammonia (R00220, EC 4.3.1.17, 4.3.1.19). Catalysed by L-serine dehydratase: C4F17_18415; threonine dehydratase: C4F17_05275, ilvA, C4F17_15535, C4F17_18105, C4F17_25545.
3-Aminopropanal <=> beta-Alanine. 3-Aminopropanal + NAD+ + H2O <=> beta-Alanine + NADH + H+ (R00904, EC 1.2.1.3). Catalysed by aldehyde dehydrogenase (NAD+): C4F17_03605, C4F17_10315, C4F17_23435, C4F17_26310, C4F17_28600, C4F17_32555.
8-Amino-7-(carboxyamino)nonanoate <=> Dethiobiotin. 8-Amino-7-(carboxyamino)nonanoate + ATP <=> Dethiobiotin + ADP + Orthophosphate (R12934, EC 6.3.3.3). Catalysed by dethiobiotin synthetase: bioD.
L-Histidine <=> Hercynine. L-Histidine + 3 S-Adenosyl-L-methionine + H+ <=> Hercynine + 3 S-Adenosyl-L-homocysteine (R01169, EC 2.1.1.44). Catalysed by L-histidine Nalpha-methyltransferase: egtD (C4F17_09700).
1D-myo-Inositol 3-phosphate <=> myo-Inositol. 1D-myo-Inositol 3-phosphate + H2O <=> myo-Inositol + Orthophosphate (R01187, EC 3.1.3.25). Catalysed by myo-inositol-1(or 4)-monophosphatase: C4F17_09145.
L-Arginine <=> Agmatine. L-Arginine <=> Agmatine + CO2 (R00566, EC 4.1.1.19). Catalysed by arginine decarboxylase: C4F17_05895.
N4-Acetylaminobutanal <=> 4-Acetamidobutanoate. N4-Acetylaminobutanal + NAD+ + H2O <=> 4-Acetamidobutanoate + NADH + H+ (R05050, EC 1.2.1.3). Catalysed by aldehyde dehydrogenase (NAD+): C4F17_03605, C4F17_10315, C4F17_23435, C4F17_26310, C4F17_28600, C4F17_32555.
(S)-Malate <=> Pyruvate + CO2. (S)-Malate + NADP+ <=> Pyruvate + CO2 + NADPH + H+ (R00216, EC 1.1.1.40). Catalysed by malate dehydrogenase (oxaloacetate-decarboxylating)(NADP+): C4F17_19230, C4F17_30095.
1-Acyl-sn-glycerol 3-phosphate <=> Phosphatidate. Phosphatidate + CoA <=> 1-Acyl-sn-glycerol 3-phosphate + Acyl-CoA (R02241, EC 2.3.1.51). Catalysed by 1-acyl-sn-glycerol-3-phosphate acyltransferase: C4F17_22355, C4F17_23150.
1,2-Diacyl-sn-glycerol <=> Triacylglycerol. Triacylglycerol + CoA <=> 1,2-Diacyl-sn-glycerol + Acyl-CoA (R02251, EC 2.3.1.20). Catalysed by wax synthase / diacylglycerol O-acyltransferase: C4F17_22000.
(S)-1-Pyrroline-5-carboxylate <=> L-Proline. L-Proline + NAD+ <=> (S)-1-Pyrroline-5-carboxylate + NADH + H+ (R01248, EC 1.5.1.2). Catalysed by pyrroline-5-carboxylate reductase: C4F17_20385.
N6-Hydroxy-L-lysine <=> N6-Acetyl-N6-hydroxy-L-lysine. Acetyl-CoA + N6-Hydroxy-L-lysine <=> CoA + N6-Acetyl-N6-hydroxy-L-lysine (R03168, EC 2.3.1.102). Catalysed by acetyl CoA:N6-hydroxylysine acetyl transferase: C4F17_27665.
Prephenate <=> 3-(4-Hydroxyphenyl)pyruvate. Prephenate + NAD+ <=> 3-(4-Hydroxyphenyl)pyruvate + CO2 + NADH + H+ (R01728, EC 1.3.1.12). Catalysed by prephenate dehydrogenase: C4F17_10365.
Prephenate <=> L-Arogenate. Oxaloacetate + L-Arogenate <=> L-Aspartate + Prephenate (R01731, EC 2.6.1.57). Catalysed by aromatic-amino-acid transaminase: C4F17_02805.
Phthalate <=> cis-4,5-Dihydroxycyclohexa-1(6),2-diene-1,2-dicarboxylate. Phthalate + Oxygen + NADH + H+ <=> cis-4,5-Dihydroxycyclohexa-1(6),2-diene-1,2-dicarboxylate + NAD+ (R03630, EC 1.14.12.7). Catalysed by phthalate 4,5-dioxygenase: C4F17_30665.
L-Arogenate <=> L-Phenylalanine. L-Arogenate <=> L-Phenylalanine + H2O + CO2 (R00691, EC 4.2.1.51, 4.2.1.91). Catalysed by cyclohexadienyl dehydratase: C4F17_22215; chorismate mutase / prephenate dehydratase: C4F17_10360, C4F17_27900.
D-Arginine <=> 5-Guanidino-2-oxopentanoate. D-Arginine + Acceptor + H2O <=> 5-Guanidino-2-oxopentanoate + Ammonia + Reduced acceptor (R11018, EC 1.4.99.6). Catalysed by D-arginine dehydrogenase: C4F17_10650.
GDP-4-dehydro-6-deoxy-D-mannose <=> GDP-L-fucose. GDP-L-fucose + NADP+ <=> GDP-4-dehydro-6-deoxy-D-mannose + NADPH + H+ (R05692, EC 1.1.1.271). Catalysed by GDP-L-fucose synthase: C4F17_05140.
Hexadecanoic acid <=> Palmitoyl-CoA. ATP + Hexadecanoic acid + CoA <=> AMP + Palmitoyl-CoA + Diphosphate (R01280, EC 6.2.1.3). Catalysed by long-chain-fatty-acid---CoA ligase: C4F17_10095, C4F17_11975, C4F17_16690, C4F17_16730, C4F17_20690, C4F17_21205, C4F17_21505, C4F17_22050, C4F17_22205, C4F17_30785.
Ubiquinone + NADH + H+ => Ubiquinol + NAD+. Ubiquinone + NADH + H+ + 4 H+ <=> Ubiquinol + NAD+ + 4 H+ (R11945, EC 7.1.1.2). Catalysed by NADH-quinone oxidoreductase subunit A: C4F17_08875; NADH-quinone oxidoreductase subunit B: C4F17_08870; NADH-quinone oxidoreductase subunit C: C4F17_08865; NADH-quinone oxidoreductase subunit D: C4F17_08860; NADH-quinone oxidoreductase subunit E: C4F17_08855; NADH-quinone oxidoreductase subunit F: C4F17_08850; NADH-quinone oxidoreductase subunit G: C4F17_08845; NADH-quinone oxidoreductase subunit H: C4F17_08840; NADH-quinone oxidoreductase subunit I: C4F17_08835; NADH-quinone oxidoreductase subunit J: C4F17_08830; NADH-quinone oxidoreductase subunit K: C4F17_08825; NADH-quinone oxidoreductase subunit L: C4F17_08820; NADH-quinone oxidoreductase subunit M: C4F17_08815; NADH-quinone oxidoreductase subunit N: C4F17_08810.
D-Ribose 5-phosphate <=> 5-Phospho-alpha-D-ribose 1-diphosphate. ATP + D-Ribose 5-phosphate <=> AMP + 5-Phospho-alpha-D-ribose 1-diphosphate (R01049, EC 2.7.6.1). Catalysed by ribose-phosphate pyrophosphokinase: C4F17_24005.
Anthranilate <=> Catechol. Anthranilate + Oxygen + NADH + H+ <=> Catechol + Ammonia + CO2 + NAD+ (R00823, EC 1.14.12.1). Catalysed by anthranilate 1,2-dioxygenase large subunit: C4F17_28010; anthranilate 1,2-dioxygenase small subunit: C4F17_28015.
Anthranilate <=> Catechol. Anthranilate + Oxygen + NADPH + H+ <=> Catechol + Ammonia + CO2 + NADP+ (R00825, EC 1.14.12.1). Catalysed by anthranilate 1,2-dioxygenase large subunit: C4F17_28010; anthranilate 1,2-dioxygenase small subunit: C4F17_28015.
2-Oxoadipate <=> Glutaryl-CoA. 2-Oxoadipate + CoA + NAD+ <=> Glutaryl-CoA + CO2 + NADH + H+ (R01933, EC 1.2.1.-). Catalysed by dihydrolipoyl dehydrogenase: lpdA; 2-oxoglutarate dehydrogenase E2 component (dihydrolipoamide succinyltransferase): C4F17_02970.
3-Dehydroshikimate <=> 3,4-Dihydroxybenzoate. 3-Dehydroshikimate <=> 3,4-Dihydroxybenzoate + H2O (R01627, EC 4.2.1.118). Catalysed by 3-dehydroshikimate dehydratase: C4F17_01580.
Malonyl-[acyl-carrier protein] + Hexadecanoyl-[acp] <=> 3-Oxostearoyl-[acp]. Hexadecanoyl-[acp] + Malonyl-[acyl-carrier protein] <=> 3-Oxostearoyl-[acp] + Acyl-carrier protein + CO2 (R07762, EC 2.3.1.179, 2.3.1.41). Catalysed by 3-oxoacyl-[acyl-carrier-protein] synthase I: C4F17_01215, C4F17_16020, C4F17_17490; 3-oxoacyl-[acyl-carrier-protein] synthase II: C4F17_00705, fabF, C4F17_18895.
3-Oxostearoyl-[acp] <=> (3R)-3-Hydroxyoctadecanoyl-[acyl-carrier protein]. 3-Oxostearoyl-[acp] + NADPH + H+ <=> (3R)-3-Hydroxyoctadecanoyl-[acyl-carrier protein] + NADP+ (R07763, EC 1.1.1.100). Catalysed by 3-oxoacyl-[acyl-carrier protein] reductase: C4F17_00055, C4F17_01065, C4F17_01415, C4F17_06205, C4F17_10845, C4F17_10895, fabG, C4F17_12700, C4F17_14140, C4F17_16940, C4F17_20535, C4F17_29765, C4F17_30735, C4F17_30810, C4F17_30830, C4F17_31300, C4F17_31315.
(3R)-3-Hydroxyoctadecanoyl-[acyl-carrier protein] <=> (2E)-Octadecenoyl-[acp]. (3R)-3-Hydroxyoctadecanoyl-[acyl-carrier protein] <=> (2E)-Octadecenoyl-[acp] + H2O (R07764, EC 2.3.1.-, 4.2.1.-). Catalysed by 3-hydroxyacyl-[acyl-carrier-protein] dehydratase: fabZ.
(2E)-Octadecenoyl-[acp] <=> Octadecanoyl-[acyl-carrier protein]. (2E)-Octadecenoyl-[acp] + NADH + H+ <=> Octadecanoyl-[acyl-carrier protein] + NAD+ (R07765, EC 1.3.1.9). Catalysed by enoyl-[acyl-carrier protein] reductase I: C4F17_05885.
Retinol <=> Retinal. Retinol + NAD+ <=> Retinal + NADH + H+ (R02124, EC 1.1.1.1). Catalysed by S-(hydroxymethyl)glutathione dehydrogenase / alcohol dehydrogenase: C4F17_27585; alcohol dehydrogenase, propanol-preferring: C4F17_32300, C4F17_32305.
CoA <=> Acyl-carrier protein. CoA + Apo-[acyl-carrier protein] <=> Adenosine 3',5'-bisphosphate + Acyl-carrier protein (R01625, EC 2.7.8.7, 2.7.8.-). Catalysed by holo-[acyl-carrier protein] synthase: C4F17_11385; 4'-phosphopantetheinyl transferase: C4F17_05110, C4F17_10130.
Acetyl-CoA <=> Malonyl-CoA. Malonyl-CoA <=> Acetyl-CoA + CO2 (R00233, EC 4.1.1.9). Catalysed by malonyl-CoA decarboxylase: C4F17_06970.
Acetoacetyl-CoA <=> Acetoacetate. Succinyl-CoA + Acetoacetate <=> Succinate + Acetoacetyl-CoA (R00410, EC 2.8.3.5). Catalysed by 3-oxoacid CoA-transferase subunit A: C4F17_01965; 3-oxoacid CoA-transferase subunit B: C4F17_01970.
Acetoacetyl-CoA <=> Acetoacetate. ATP + Acetoacetate + CoA <=> AMP + Diphosphate + Acetoacetyl-CoA (R01357, EC 6.2.1.16). Catalysed by acetoacetyl-CoA synthetase: C4F17_18480, C4F17_19425.
Acetoacetyl-CoA <=> (S)-3-Hydroxybutanoyl-CoA. (S)-3-Hydroxybutanoyl-CoA + NADP+ <=> Acetoacetyl-CoA + NADPH + H+ (R01976, EC 1.1.1.157). Catalysed by 3-hydroxybutyryl-CoA dehydrogenase: C4F17_06455, C4F17_10960, C4F17_21165.
(S)-3-Hydroxybutanoyl-CoA <=> (R)-3-Hydroxybutanoyl-CoA (R03276, EC 5.1.2.3). Catalysed by 3-hydroxyacyl-CoA dehydrogenase / enoyl-CoA hydratase / 3-hydroxybutyryl-CoA epimerase: C4F17_30850.
(R)-3-Hydroxybutanoyl-CoA <=> Poly-beta-hydroxybutyrate. n (R)-3-Hydroxybutanoyl-CoA <=> Poly-beta-hydroxybutyrate + n CoA (R04254, EC 2.3.1.304). Catalysed by poly[(R)-3-hydroxyalkanoate] polymerase subunit PhaC: C4F17_02290, C4F17_32120.
Poly-beta-hydroxybutyrate <=> (R)-3-((R)-3-Hydroxybutanoyloxy)butanoate. Poly-beta-hydroxybutyrate + H2O <=> Poly[(R)-3-hydroxybutanoate]x + (R)-3-((R)-3-Hydroxybutanoyloxy)butanoate (R05118, EC 3.1.1.75). Catalysed by poly(3-hydroxybutyrate) depolymerase: C4F17_02800, C4F17_27435.
Crotonoyl-CoA <=> Butanoyl-CoA. Butanoyl-CoA + NAD+ <=> Crotonoyl-CoA + NADH + H+ (R01171, EC 1.3.1.44). Catalysed by enoyl-[acyl-carrier protein] reductase / trans-2-enoyl-CoA reductase (NAD+): C4F17_25505.
3-Oxopropanoate <=> beta-Alanine. L-Alanine + 3-Oxopropanoate <=> Pyruvate + beta-Alanine (R00907, EC 2.6.1.18). Catalysed by beta-alanine--pyruvate transaminase: C4F17_10525, C4F17_22075.
3-Oxopropanoate <=> beta-Alanine. beta-Alanine + 2-Oxoglutarate <=> 3-Oxopropanoate + L-Glutamate (R00908, EC 2.6.1.19). Catalysed by 4-aminobutyrate aminotransferase: C4F17_29255.
Propanoyl-CoA <=> Propanoyl phosphate. Propanoyl-CoA + Orthophosphate <=> Propanoyl phosphate + CoA (R00921, EC 2.3.1.8). Catalysed by phosphate acetyltransferase: C4F17_26350.
Methylmalonate <=> (R)-Methylmalonyl-CoA. Methylmalonate + CoA + ATP <=> (R)-Methylmalonyl-CoA + AMP + Diphosphate (R03383, EC 6.2.1.-). Catalysed by malonyl-CoA/methylmalonyl-CoA synthetase: C4F17_06955, C4F17_30725.
Propanoyl-CoA <=> 2-Methylacetoacetyl-CoA. Propanoyl-CoA + Acetyl-CoA <=> CoA + 2-Methylacetoacetyl-CoA (R00927, EC 2.3.1.16). Catalysed by acetyl-CoA acyltransferase: C4F17_04585, C4F17_14975, C4F17_16475, C4F17_22880, C4F17_00775, C4F17_15210.
2-Chloro-3-oxoadipate <=> 2,5-Dichloro-4-oxohex-2-enedioate. 2,5-Dichloro-4-oxohex-2-enedioate + 2 NADH + 2 H+ <=> 2-Chloro-3-oxoadipate + Hydrochloric acid + 2 NAD+ (R06848, EC 1.3.1.32). Catalysed by maleylacetate reductase: C4F17_23590.
2,5-Dichloro-4-oxohex-2-enedioate <=> 2,5-Dichloro-carboxymethylenebut-2-en-4-olide. 2,5-Dichloro-carboxymethylenebut-2-en-4-olide + H2O <=> 2,5-Dichloro-4-oxohex-2-enedioate (R06835, EC 3.1.1.45). Catalysed by carboxymethylenebutenolidase: C4F17_10700.
Fumarate <=> L-Aspartate. L-Aspartate <=> Fumarate + Ammonia (R00490, EC 4.3.1.1). Catalysed by aspartate ammonia-lyase: aspA (C4F17_15155).
L-Glutamate <=> L-Glutamine. L-Glutamine + H2O <=> L-Glutamate + Ammonia (R00256, EC 3.5.1.2, 3.5.1.38, 6.3.5.5). Catalysed by glutaminase: C4F17_18275; carbamoyl-phosphate synthase large subunit: carB; carbamoyl-phosphate synthase small subunit: C4F17_06535; glutamin-(asparagin-)ase: C4F17_22310.
L-Glutamate <=> D-Glutamate (R00260, EC 5.1.1.3). Catalysed by glutamate racemase: murI (C4F17_07055).
2-Oxoglutarate <=> L-Glutamate. 2 L-Glutamate + NADP+ <=> L-Glutamine + 2-Oxoglutarate + NADPH + H+ (R00114, EC 1.4.1.13). Catalysed by glutamate synthase (NADPH) large chain: C4F17_13315; glutamate synthase (NADPH) small chain: gltD.
L-Glutamate <=> (S)-1-Pyrroline-5-carboxylate. (S)-1-Pyrroline-5-carboxylate + NAD+ + 2 H2O <=> L-Glutamate + NADH + H+ (R00707, EC 1.2.1.88). Catalysed by RHH-type transcriptional regulator, proline utilization regulon repressor / proline dehydrogenase / delta 1-pyrroline-5-carboxylate dehydrogenase: putA.
2-Oxoglutarate <=> L-Glutamate. L-Glutamate + NAD+ + H2O <=> 2-Oxoglutarate + Ammonia + NADH + H+ (R00243, EC 1.4.1.3). Catalysed by glutamate dehydrogenase (NAD(P)+): C4F17_21915.
Glyoxylate <=> 2-Hydroxy-3-oxopropanoate. 2 Glyoxylate <=> 2-Hydroxy-3-oxopropanoate + CO2 (R00013, EC 4.1.1.47). Catalysed by tartronate-semialdehyde synthase: gcl (C4F17_30115).
Glyoxylate <=> Glycolate. Glycolate + NADP+ <=> Glyoxylate + NADPH + H+ (R00465, EC 1.1.1.79). Catalysed by glyoxylate/hydroxypyruvate/2-ketogluconate reductase: C4F17_00290; glyoxylate/hydroxypyruvate reductase: C4F17_01300, C4F17_22510, C4F17_28550.
(4R)-4-Hydroxy-2-oxoglutarate <=> L-erythro-4-Hydroxyglutamate. L-erythro-4-Hydroxyglutamate + 2-Oxoglutarate <=> (4R)-4-Hydroxy-2-oxoglutarate + L-Glutamate (R05052, EC 2.6.1.1). Catalysed by aspartate aminotransferase: C4F17_17185, C4F17_27085.
L-erythro-4-Hydroxyglutamate <=> L-1-Pyrroline-3-hydroxy-5-carboxylate. L-1-Pyrroline-3-hydroxy-5-carboxylate + NAD+ + 2 H2O <=> L-erythro-4-Hydroxyglutamate + NADH + H+ (R04444, EC 1.2.1.88). Catalysed by RHH-type transcriptional regulator, proline utilization regulon repressor / proline dehydrogenase / delta 1-pyrroline-5-carboxylate dehydrogenase: putA.
L-erythro-4-Hydroxyglutamate <=> L-1-Pyrroline-3-hydroxy-5-carboxylate. L-1-Pyrroline-3-hydroxy-5-carboxylate + NADP+ + 2 H2O <=> L-erythro-4-Hydroxyglutamate + NADPH + H+ (R04445, EC 1.2.1.88). Catalysed by RHH-type transcriptional regulator, proline utilization regulon repressor / proline dehydrogenase / delta 1-pyrroline-5-carboxylate dehydrogenase: putA.
L-erythro-4-Hydroxyglutamate <=> L-4-Hydroxyglutamate semialdehyde. L-erythro-4-Hydroxyglutamate + NADH + H+ <=> L-4-Hydroxyglutamate semialdehyde + NAD+ + H2O (R05051, EC 1.2.1.88). Catalysed by RHH-type transcriptional regulator, proline utilization regulon repressor / proline dehydrogenase / delta 1-pyrroline-5-carboxylate dehydrogenase: putA.
(4R)-4-Hydroxy-2-oxoglutarate <=> L-erythro-4-Hydroxyglutamate. D-Aspartate + (4R)-4-Hydroxy-2-oxoglutarate <=> Oxaloacetate + L-erythro-4-Hydroxyglutamate (R05053, EC 2.6.1.21). Catalysed by D-alanine transaminase: C4F17_21540.
Glyoxylate <=> Glycolate. Glycolate + Acceptor <=> Glyoxylate + Reduced acceptor (R00476, EC 1.1.99.14). Catalysed by glycolate dehydrogenase FAD-linked subunit: C4F17_17715; glycolate dehydrogenase FAD-binding subunit: C4F17_17710; glycolate dehydrogenase iron-sulfur subunit: C4F17_17705.
L-Serine + Glyoxylate <=> Glycine + Hydroxypyruvate. L-Serine + Pyruvate <=> Hydroxypyruvate + L-Alanine (R00585, EC 2.6.1.51). Catalysed by alanine-glyoxylate transaminase / serine-glyoxylate transaminase / serine-pyruvate transaminase: C4F17_04690.
Hydroxypyruvate <=> 2-Hydroxy-3-oxopropanoate (R01394, EC 5.3.1.22). Catalysed by hydroxypyruvate isomerase: hyi (C4F17_30110).
Glycine <=> L-Threonine. L-Threonine <=> Glycine + Acetaldehyde (R00751, EC 4.1.2.48). Catalysed by threonine aldolase: C4F17_15860.
alpha-Aminopropiononitrile <=> Alanine. alpha-Aminopropiononitrile + 2 H2O <=> Alanine + Ammonia (R03542, EC 3.5.5.1). Catalysed by nitrilase: C4F17_06945, C4F17_15915.
gamma-Amino-gamma-cyanobutanoate <=> Glutamate. gamma-Amino-gamma-cyanobutanoate + 2 H2O <=> Glutamate + Ammonia (R01887, EC 3.5.5.1). Catalysed by nitrilase: C4F17_06945, C4F17_15915.
L-Aspartate <=> D-Aspartate (R00491, EC 5.1.1.13). Catalysed by aspartate racemase: C4F17_10705, C4F17_15705, C4F17_27245.
Acetate <=> Acetyl-CoA. ATP + Acetate + CoA <=> ADP + Acetyl-CoA + Orthophosphate (R00229, EC 6.2.1.13). Catalysed by acetate---CoA ligase (ADP-forming): C4F17_14150, C4F17_28615, C4F17_28705, C4F17_31295.
Acetate <=> Acetyl adenylate. ATP + Acetate <=> Diphosphate + Acetyl adenylate (R00316, EC 6.2.1.1). Catalysed by acetyl-CoA synthetase: acs.
Acetyl adenylate <=> Acetyl-CoA. Acetyl adenylate + CoA <=> AMP + Acetyl-CoA (R00236, EC 6.2.1.1). Catalysed by acetyl-CoA synthetase: acs.
Acetaldehyde <=> Acetate. Acetaldehyde + NAD+ + H2O <=> Acetate + NADH + H+ (R00710, EC 1.2.1.3). Catalysed by aldehyde dehydrogenase (NAD+): C4F17_03605, C4F17_10315, C4F17_23435, C4F17_26310, C4F17_28600, C4F17_32555.
Acetaldehyde <=> Acetate. Acetaldehyde + NADP+ + H2O <=> Acetate + NADPH + H+ (R00711, EC 1.2.1.-). Catalysed by aldehyde dehydrogenase: C4F17_01925.
Acetaldehyde <=> Phosphonoacetaldehyde. Phosphonoacetaldehyde + H2O <=> Acetaldehyde + Orthophosphate (R00747, EC 3.11.1.1). Catalysed by phosphonoacetaldehyde hydrolase: C4F17_13835.
Phosphonoacetaldehyde <=> Phosphonoacetate. Phosphonoacetaldehyde + NAD+ + H2O <=> Phosphonoacetate + NADH + H+ (R04251, EC 1.2.1.-). Catalysed by phosphonoacetaldehyde dehydrogenase: phnY (C4F17_29365), phnY (C4F17_32640).
Phosphonoacetate <=> Acetate. Phosphonoacetate + H2O <=> Acetate + Orthophosphate (R00318, EC 3.11.1.2). Catalysed by phosphonoacetate hydrolase: phnA (C4F17_27625), phnA (C4F17_29370).
Pyruvate <=> (R)-Lactate. (R)-Lactate + 2 Ferricytochrome c <=> Pyruvate + 2 Ferrocytochrome c + 2 H+ (R00197, EC 1.1.2.4). Catalysed by D-lactate dehydrogenase (cytochrome): C4F17_18790, C4F17_29635.
Pyruvate <=> L-Cysteine. L-Cysteine + H2O <=> Hydrogen sulfide + Pyruvate + Ammonia (R00782, EC 4.4.1.13). Catalysed by cysteine-S-conjugate beta-lyase: C4F17_03120, metC.
L-Cystine <=> Thiocysteine. L-Cystine + H2O <=> Pyruvate + Ammonia + Thiocysteine (R02408, EC 4.4.1.13). Catalysed by cysteine-S-conjugate beta-lyase: C4F17_03120, metC.
L-Cysteate <=> 3-Sulfopyruvate. L-Cysteate + 2-Oxoglutarate <=> 3-Sulfopyruvate + L-Glutamate (R02433, EC 2.6.1.1). Catalysed by aspartate aminotransferase: C4F17_17185, C4F17_27085.
Pyruvate <=> D-Alanine. D-Alanine + 2-Oxoglutarate <=> Pyruvate + D-Glutamate (R01148, EC 2.6.1.21). Catalysed by D-alanine transaminase: C4F17_21540.
D-Alanine <=> D-Alanyl-D-alanine. ATP + 2 D-Alanine <=> ADP + Orthophosphate + D-Alanyl-D-alanine (R01150, EC 6.3.2.4). Catalysed by D-alanine-D-alanine ligase: C4F17_14565.
Pyruvate <=> D-Alanine. D-Amino acid + Pyruvate <=> 2-Oxo acid + D-Alanine (R01344, EC 2.6.1.21). Catalysed by D-alanine transaminase: C4F17_21540.
Pyruvate <=> Mercaptopyruvate. Mercaptopyruvate + Thioredoxin <=> Hydrogen sulfide + Pyruvate + Thioredoxin disulfide (R03105, EC 2.8.1.2). Catalysed by thiosulfate/3-mercaptopyruvate sulfurtransferase: C4F17_10610.
Pyruvate <=> Acetate. Pyruvate + Ubiquinone + H2O <=> Acetate + Ubiquinol + CO2 (R03145, EC 1.2.5.1). Catalysed by pyruvate dehydrogenase (quinone): C4F17_32500.
3-Sulfinylpyruvate <=> 3-Sulfino-L-alanine. 3-Sulfino-L-alanine + 2-Oxoglutarate <=> 3-Sulfinylpyruvate + L-Glutamate (R02619, EC 2.6.1.1). Catalysed by aspartate aminotransferase: C4F17_17185, C4F17_27085.
L-Cysteine + [Enzyme]-cysteine <=> [Enzyme]-S-sulfanylcysteine. [Enzyme]-cysteine + L-Cysteine <=> [Enzyme]-S-sulfanylcysteine + L-Alanine (R07460, EC 2.8.1.7). Catalysed by cysteine desulfurase: C4F17_02820, C4F17_27485.
Sulfoacetaldehyde <=> Acetyl phosphate. Sulfoacetaldehyde + Orthophosphate <=> Acetyl phosphate + Sulfite (R05651, EC 2.3.3.15). Catalysed by sulfoacetaldehyde acetyltransferase: xsc (C4F17_26255).
Taurine <=> Sulfoacetaldehyde. Taurine + H2O + 2 Ferricytochrome c <=> Sulfoacetaldehyde + Ammonia + 2 Ferrocytochrome c + 2 H+ (R01685, EC 1.4.2.-). Catalysed by taurine dehydrogenase small subunit: C4F17_31125; taurine dehydrogenase large subunit: C4F17_31120.
Mercaptopyruvate <=> L-Cysteine. L-Cysteine + 2-Oxoglutarate <=> Mercaptopyruvate + Glutamate (R00896, EC 2.6.1.1). Catalysed by aspartate aminotransferase: C4F17_17185, C4F17_27085.
Methylglyoxal <=> Hydroxyacetone. Methylglyoxal + NADH + H+ <=> Hydroxyacetone + NAD+ (R10718, EC 1.1.1.-). Catalysed by methylglyoxal reductase: C4F17_16875.
Phosphoenolpyruvate <=> Pyruvate. Nucleoside triphosphate + Pyruvate <=> NDP + Phosphoenolpyruvate (R02320, EC 2.7.1.40). Catalysed by pyruvate kinase: pyk.
Oxaloacetate <=> L-Aspartate. L-Aspartate + H2O + Oxygen <=> Oxaloacetate + Ammonia + Hydrogen peroxide (R00357, EC 1.4.3.16). Catalysed by L-aspartate oxidase: C4F17_25150.
2-Oxoglutarate <=> Succinyl-CoA. 2-Oxoglutarate + CoA + NAD+ <=> Succinyl-CoA + CO2 + NADH + H+ (R08549, EC 1.2.1.105). Catalysed by 2-oxoglutarate dehydrogenase E1 component: sucA; dihydrolipoyl dehydrogenase: lpdA; 2-oxoglutarate dehydrogenase E2 component (dihydrolipoamide succinyltransferase): C4F17_02970.
D-Glutamate <=> D-Glutamine. D-Glutamine + H2O <=> D-Glutamate + Ammonia (R01579, EC 3.5.1.2, 3.5.1.38). Catalysed by glutaminase: C4F17_18275; glutamin-(asparagin-)ase: C4F17_22310.
(3S)-Citramalyl-CoA <=> (S)-2-Methylmalate. Succinyl-CoA + (S)-2-Methylmalate <=> Succinate + (3S)-Citramalyl-CoA (R03154, EC 2.8.3.22). Catalysed by itaconate CoA-transferase: C4F17_02330.
Succinate semialdehyde <=> 2,4-Dihydroxyhept-2-enedioate. Succinate semialdehyde + Pyruvate <=> 2,4-Dihydroxyhept-2-enedioate (R01647, EC 4.1.2.52). Catalysed by 4-hydroxy-2-oxoheptanedioate aldolase: hpaI (C4F17_17630).
4-Hydroxybutanoic acid <=> Succinate semialdehyde. 4-Hydroxybutanoic acid + NAD+ <=> Succinate semialdehyde + NADH + H+ (R01644, EC 1.1.1.61). Catalysed by 4-hydroxybutyrate dehydrogenase: C4F17_04985.
2-Methylpropanoyl-CoA <=> 2-Methylprop-2-enoyl-CoA. 2-Methylpropanoyl-CoA + Acceptor <=> 2-Methylprop-2-enoyl-CoA + Reduced acceptor (R02661, EC 1.3.8.1, 1.3.8.7). Catalysed by butyryl-CoA dehydrogenase: C4F17_22410; acyl-CoA dehydrogenase: C4F17_06475, C4F17_11995, C4F17_17135, C4F17_22535, C4F17_24560, C4F17_30815.
2-Methylprop-2-enoyl-CoA <=> (S)-3-Hydroxyisobutyryl-CoA. 2-Methylprop-2-enoyl-CoA + H2O <=> (S)-3-Hydroxyisobutyryl-CoA (R04224, EC 4.2.1.17). Catalysed by enoyl-CoA hydratase: C4F17_22965; 3-hydroxyacyl-CoA dehydrogenase / enoyl-CoA hydratase / 3-hydroxybutyryl-CoA epimerase: C4F17_30850.
(S)-3-Hydroxyisobutyrate <=> (S)-Methylmalonate semialdehyde. (S)-3-Hydroxyisobutyrate + NAD+ <=> (S)-Methylmalonate semialdehyde + NADH + H+ (R05066, EC 1.1.1.31). Catalysed by 3-hydroxyisobutyrate dehydrogenase: mmsB (C4F17_02015).
(S)-Methylmalonate semialdehyde <=> Propanoyl-CoA. (S)-Methylmalonate semialdehyde + CoA + NAD+ <=> Propanoyl-CoA + CO2 + NADH + H+ (R00935, EC 1.2.1.27). Catalysed by malonate-semialdehyde dehydrogenase (acetylating) / methylmalonate-semialdehyde dehydrogenase: mmsA.
(S)-Methylmalonate semialdehyde <=> Methylmalonate. (S)-Methylmalonate semialdehyde + NAD+ + H2O <=> Methylmalonate + NADH + H+ (R03869, EC 1.2.1.3). Catalysed by aldehyde dehydrogenase (NAD+): C4F17_03605, C4F17_10315, C4F17_23435, C4F17_26310, C4F17_28600, C4F17_32555.
(S)-Methylmalonate semialdehyde <=> L-3-Aminoisobutanoate. L-Alanine + (S)-Methylmalonate semialdehyde <=> Pyruvate + L-3-Aminoisobutanoate (R04187, EC 2.6.1.18). Catalysed by beta-alanine--pyruvate transaminase: C4F17_10525, C4F17_22075.
(9Z,12Z,15Z)-Octadecatrienoic acid <=> Phosphatidylcholine. Phosphatidylcholine + H2O <=> 1-Acyl-sn-glycero-3-phosphocholine + (9Z,12Z,15Z)-Octadecatrienoic acid (R07859, EC 3.1.1.4). Catalysed by phospholipase A1/A2: C4F17_15655.
(9Z,12Z,15Z)-Octadecatrienoic acid <=> Phosphatidylcholine. Phosphatidylcholine + H2O <=> 2-Acyl-sn-glycero-3-phosphocholine + (9Z,12Z,15Z)-Octadecatrienoic acid (R07860, EC 3.1.1.32). Catalysed by phospholipase A1/A2: C4F17_15655.
D-Phenylalanine <=> Phenylpyruvate. D-Phenylalanine + H2O + Quinone <=> Phenylpyruvate + Ammonia + Hydroquinone (R01374, EC 1.4.5.1). Catalysed by D-amino-acid dehydrogenase: C4F17_06625, C4F17_09825, C4F17_10715, C4F17_15465, C4F17_30010.
Phenylpyruvate <=> 2-Hydroxyphenylacetate. Phenylpyruvate + Oxygen <=> 2-Hydroxyphenylacetate + CO2 (R01372, EC 1.13.11.27). Catalysed by 4-hydroxyphenylpyruvate dioxygenase: hppD.
D-Phenylalanine <=> Phenylpyruvate. D-Phenylalanine + 2-Oxoglutarate <=> Phenylpyruvate + D-Glutamate (R01582, EC 2.6.1.21). Catalysed by D-alanine transaminase: C4F17_21540.
2-Phenylacetamide <=> Phenylacetic acid. 2-Phenylacetamide + H2O <=> Phenylacetic acid + Ammonia (R02540, EC 3.5.1.4). Catalysed by amidase: C4F17_08070, C4F17_09295, C4F17_15165, amiE (C4F17_18320).
Phenylacetic acid <=> Phenylacetaldehyde. Phenylacetaldehyde + NAD+ + H2O <=> Phenylacetic acid + NADH + H+ (R02536, EC 1.2.1.39). Catalysed by phenylacetaldehyde dehydrogenase: C4F17_29230.
Benzene-1,2,4-triol <=> 2-Maleylacetate. Benzene-1,2,4-triol + Oxygen <=> 2-Maleylacetate (R03891, EC 1.13.11.37). Catalysed by hydroxyquinol 1,2-dioxygenase: C4F17_23620.
Benzene-1,2,4-triol <=> 3-Hydroxy-cis,cis-muconate. Benzene-1,2,4-triol + Oxygen <=> 3-Hydroxy-cis,cis-muconate (R04061, EC 1.13.11.37). Catalysed by hydroxyquinol 1,2-dioxygenase: C4F17_23620.
2,5-Dihydroxybenzoate <=> Maleylpyruvate. 2,5-Dihydroxybenzoate + Oxygen <=> Maleylpyruvate (R02656, EC 1.13.11.4). Catalysed by gentisate 1,2-dioxygenase: gtdA (C4F17_17020).
3-Fumarylpyruvate <=> Fumarate + Pyruvate. 3-Fumarylpyruvate + H2O <=> Fumarate + Pyruvate (R01085, EC 3.7.1.20). Catalysed by fumarylpyruvate hydrolase: C4F17_02265, C4F17_17015, C4F17_30995.
L-Phenylalanine <=> 2-Phenylacetamide. L-Phenylalanine + Oxygen <=> 2-Phenylacetamide + CO2 (R00698, EC 1.11.1.21). Catalysed by catalase-peroxidase: katG (C4F17_09085).
L-Phenylalanine <=> L-Tyrosine. Tetrahydrobiopterin + L-Phenylalanine + Oxygen <=> Dihydrobiopterin + L-Tyrosine + H2O (R01795, EC 1.14.16.1). Catalysed by phenylalanine-4-hydroxylase: C4F17_22210.
4-Hydroxyphenylacetaldehyde <=> 4-Hydroxyphenylacetate. 4-Hydroxyphenylacetaldehyde + NAD+ + H2O <=> 4-Hydroxyphenylacetate + NADH + H+ (R02695, EC 1.2.1.39). Catalysed by phenylacetaldehyde dehydrogenase: C4F17_29230.
Mandelonitrile <=> Prunasin. Prunasin + H2O <=> Mandelonitrile + D-Glucose (R02558, EC 3.2.1.21). Catalysed by beta-glucosidase: C4F17_07840.
Prunasin <=> Amygdalin. Prunasin + D-Glucose <=> Amygdalin + H2O (R02985, EC 3.2.1.21). Catalysed by beta-glucosidase: C4F17_07840.
Quercetin <=> Isoquercitrin. Isoquercitrin + H2O <=> Quercetin + beta-D-Glucose (R13065, EC 3.2.1.21). Catalysed by beta-glucosidase: C4F17_07840.
Ferulate <=> Feruloyl-CoA. Ferulate + CoA + ATP <=> Feruloyl-CoA + Products of ATP breakdown (R05744, EC 6.2.1.34). Catalysed by trans-feruloyl-CoA synthase: C4F17_18660, C4F17_23695.
4-Coumaryl alcohol <=> p-Hydroxyphenyl lignin (R04007, EC 1.11.1.21). Catalysed by catalase-peroxidase: katG.
Coniferyl alcohol <=> Guaiacyl lignin (R02596, EC 1.11.1.21). Catalysed by catalase-peroxidase: katG.
Sinapyl alcohol <=> Syringyl lignin (R03919, EC 1.11.1.21). Catalysed by catalase-peroxidase: katG.
Itaconate <=> Itaconyl-CoA. ATP + Itaconate + CoA <=> ADP + Orthophosphate + Itaconyl-CoA (R02404, EC 6.2.1.5). Catalysed by succinyl-CoA synthetase alpha subunit: C4F17_19680; succinyl-CoA synthetase beta subunit: C4F17_19675.
Itaconate <=> Itaconyl-CoA. Succinyl-CoA + Itaconate <=> Succinate + Itaconyl-CoA (R02407, EC 2.8.3.-). Catalysed by itaconate CoA-transferase: C4F17_02330.
